# Metabolic pathways - Erwinia pyrifoliae DSM 12163 (part 7 of 8)
KEGG pathway epr01100
Organism: Erwinia pyrifoliae DSM 12163 (Prokaryotes > Bacteria > Enterobacteria > Erwinia)
The steps and any description are KEGG's general ones. This genome's genes are matched to them by orthology.

Further reactions
- UMP <=> Uridine. dTTP + Uridine <=> dTDP + UMP (R02097). Catalysed by uridine kinase: udk.
- UMP <=> Uridine. dCTP + Uridine <=> dCDP + UMP (R02327). Catalysed by uridine kinase: udk.
- UMP <=> Uridine. dUTP + Uridine <=> dUDP + UMP (R02332). Catalysed by uridine kinase: udk.
- UMP <=> Uracil. UMP + H2O <=> Uracil + D-Ribose 5-phosphate (R12955, EC 3.2.2.10). Catalysed by pyrimidine/purine-5'-nucleotide nucleosidase: ygdH.
- Riboflavin <=> FMN. FMN + H2O <=> Riboflavin + Orthophosphate (R00548, EC 3.1.3.102). Catalysed by FMN hydrolase / 5-amino-6-(5-phospho-D-ribitylamino)uracil phosphatase: yigB.
- Thiamin diphosphate <=> Thiamin monophosphate. Thiamin diphosphate + H2O <=> Thiamin monophosphate + Orthophosphate (R00615, EC 3.6.1.-). Catalysed by ribosome biogenesis GTPase / thiamine phosphate phosphatase: yjeQ.
- Thiamin diphosphate <=> Thiamin triphosphate. Thiamin diphosphate + ADP <=> Thiamin triphosphate + AMP (R11319, EC 2.7.4.3). Catalysed by adenylate kinase: adk.
- 1-Phosphatidyl-D-myo-inositol <=> Inositol 1-phosphate. 1-Phosphatidyl-D-myo-inositol + H2O <=> Inositol 1-phosphate + 1,2-Diacyl-sn-glycerol (R03332, EC 4.6.1.13). Catalysed by 1-phosphatidylinositol phosphodiesterase: plc (EPYR_01964).
- Inositol 1-phosphate <=> myo-Inositol. Inositol 1-phosphate + H2O <=> myo-Inositol + Orthophosphate (R01185, EC 3.1.3.25). Catalysed by myo-inositol-1(or 4)-monophosphatase: suhB.
- myo-Inositol <=> 2,4,6/3,5-Pentahydroxycyclohexanone. myo-Inositol + NAD+ <=> 2,4,6/3,5-Pentahydroxycyclohexanone + NADH + H+ (R01183, EC 1.1.1.18). Catalysed by myo-inositol 2-dehydrogenase / D-chiro-inositol 1-dehydrogenase: iolG (EPYR_03758).
- 2,4,6/3,5-Pentahydroxycyclohexanone <=> 3D-3,5/4-Trihydroxycyclohexane-1,2-dione. 2,4,6/3,5-Pentahydroxycyclohexanone <=> 3D-3,5/4-Trihydroxycyclohexane-1,2-dione + H2O (R02782, EC 4.2.1.44). Catalysed by inosose dehydratase: iolE (EPYR_03756).
- 3D-3,5/4-Trihydroxycyclohexane-1,2-dione <=> 5-Deoxy-D-glucuronate. 3D-3,5/4-Trihydroxycyclohexane-1,2-dione + H2O <=> 5-Deoxy-D-glucuronate (R08603, EC 3.7.1.22). Catalysed by 3D-(3,5/4)-trihydroxycyclohexane-1,2-dione acylhydrolase (decyclizing): iolD (EPYR_03759).
- 5-Deoxy-D-glucuronate <=> 2-Deoxy-5-keto-D-gluconic acid (R08503, EC 5.3.1.30). Catalysed by 5-deoxy-glucuronate isomerase: iolB (EPYR_03764).
- 2-Polyprenyl-6-methoxyphenol <=> 2-Polyprenyl-6-methoxy-1,4-benzoquinone. 2-Polyprenyl-6-methoxyphenol + Oxygen <=> 2-Polyprenyl-6-methoxy-1,4-benzoquinone + H2O (R08773, EC 1.14.13.-). Catalysed by 2-octaprenyl-6-methoxyphenol hydroxylase: ubiH.
- 2-Polyprenyl-6-methoxy-1,4-benzoquinone <=> 2-Polyprenyl-3-methyl-6-methoxy-1,4-benzoquinone. 2-Polyprenyl-6-methoxy-1,4-benzoquinone + S-Adenosyl-L-methionine <=> 2-Polyprenyl-3-methyl-6-methoxy-1,4-benzoquinone + S-Adenosyl-L-homocysteine (R08774). Catalysed by demethylmenaquinone methyltransferase / 2-methoxy-6-polyprenyl-1,4-benzoquinol methylase: ubiE.
- 2-Polyprenyl-3-methyl-6-methoxy-1,4-benzoquinone <=> 2-Polyprenyl-3-methyl-5-hydroxy-6-methoxy-1,4-benzoquinone. 2-Polyprenyl-3-methyl-6-methoxy-1,4-benzoquinone + Reduced acceptor + Oxygen <=> 2-Polyprenyl-3-methyl-5-hydroxy-6-methoxy-1,4-benzoquinone + Acceptor + H2O (R08775, EC 1.14.13.-). Catalysed by 3-demethoxyubiquinol 3-hydroxylase: yleB.
- Links Ubiquinol and Ubiquinone. 2 Ubiquinol + Oxygen + 4 H+ <=> 2 Ubiquinone + 2 H2O + 4 H+ (R11325, EC 7.1.1.7). Catalysed by cytochrome bd ubiquinol oxidase subunit I: cydA (EPYR_02719); cytochrome bd ubiquinol oxidase subunit II: cydB (EPYR_02720).
- Links Ubiquinol and Ubiquinone. 2 Ubiquinol + Oxygen + 8 H+ <=> 2 Ubiquinone + 2 H2O + 8 H+ (R11335, EC 7.1.1.3). Catalysed by cytochrome o ubiquinol oxidase subunit II: cyoA (EPYR_02848); cytochrome o ubiquinol oxidase subunit I: cyoB (EPYR_02849).
- meso-2,6-Diaminoheptanedioate <=> UDP-N-acetylmuramoyl-L-alanyl-gamma-D-glutamyl-meso-2,6-diaminopimelate. ATP + UDP-N-acetylmuramoyl-L-alanyl-D-glutamate + meso-2,6-Diaminoheptanedioate <=> ADP + Orthophosphate + UDP-N-acetylmuramoyl-L-alanyl-gamma-D-glutamyl-meso-2,6-diaminopimelate (R02788, EC 6.3.2.13). Catalysed by UDP-N-acetylmuramoyl-L-alanyl-D-glutamate--2,6-diaminopimelate ligase: murE (EPYR_00781).
- UDP-N-acetylmuramoyl-L-alanyl-gamma-D-glutamyl-meso-2,6-diaminopimelate <=> UDP-N-acetylmuramoyl-L-alanyl-D-glutamyl-6-carboxy-L-lysyl-D-alanyl-D-alanine. ATP + UDP-N-acetylmuramoyl-L-alanyl-gamma-D-glutamyl-meso-2,6-diaminopimelate + D-Alanyl-D-alanine <=> ADP + Orthophosphate + UDP-N-acetylmuramoyl-L-alanyl-D-glutamyl-6-carboxy-L-lysyl-D-alanyl-D-alanine (R04617, EC 6.3.2.10). Catalysed by UDP-N-acetylmuramoyl-tripeptide--D-alanyl-D-alanine ligase: murF (EPYR_00782).
- UDP-N-acetylmuramoyl-L-alanyl-D-glutamyl-6-carboxy-L-lysyl-D-alanyl-D-alanine <=> Undecaprenyl-diphospho-N-acetylmuramoyl-L-alanyl-D-glutamyl-meso-2,6-diaminopimeloyl-D-alanyl-D-alanine. UDP-N-acetylmuramoyl-L-alanyl-D-glutamyl-6-carboxy-L-lysyl-D-alanyl-D-alanine + di-trans,poly-cis-Undecaprenyl phosphate <=> UMP + Undecaprenyl-diphospho-N-acetylmuramoyl-L-alanyl-D-glutamyl-meso-2,6-diaminopimeloyl-D-alanyl-D-alanine (R05630, EC 2.7.8.13). Catalysed by phospho-N-acetylmuramoyl-pentapeptide-transferase: mraY (EPYR_00783).
- Undecaprenyl-diphospho-N-acetylmuramoyl-L-alanyl-D-glutamyl-meso-2,6-diaminopimeloyl-D-alanyl-D-alanine <=> Undecaprenyl-diphospho-N-acetylmuramoyl-(N-acetylglucosamine)-L-alanyl-D-glutamyl-meso-2,6-diaminopimeloyl-D-alanyl-D-alanine. Undecaprenyl-diphospho-N-acetylmuramoyl-L-alanyl-D-glutamyl-meso-2,6-diaminopimeloyl-D-alanyl-D-alanine + UDP-N-acetyl-alpha-D-glucosamine <=> Undecaprenyl-diphospho-N-acetylmuramoyl-(N-acetylglucosamine)-L-alanyl-D-glutamyl-meso-2,6-diaminopimeloyl-D-alanyl-D-alanine + UDP (R05032, EC 2.4.1.227). Catalysed by UDP-N-acetylglucosamine--N-acetylmuramyl-(pentapeptide) pyrophosphoryl-undecaprenol N-acetylglucosamine transferase: murG (EPYR_00786).
- UDP-glucose <=> D-Glucose 1-phosphate. UDP-glucose + H2O <=> UMP + D-Glucose 1-phosphate (R00287, EC 3.6.1.9). Catalysed by nucleoside triphosphate diphosphatase: mazG.
- Sucrose <=> D-Glucose + D-Fructose. Sucrose + H2O <=> D-Fructose + D-Glucose (R00801, EC 3.2.1.10, 3.2.1.26). Catalysed by oligo-1,6-glucosidase: malL; beta-fructofuranosidase: scrB (EPYR_02118).
- alpha,alpha-Trehalose <=> D-Glucose. alpha,alpha-Trehalose + H2O <=> 2 D-Glucose (R00010, EC 3.2.1.28). Catalysed by alpha,alpha-trehalase: treA (EPYR_02175), treF (EPYR_03497).
- UDP-glucose <=> alpha,alpha'-Trehalose 6-phosphate. UDP-glucose + alpha-D-Glucose 6-phosphate <=> UDP + alpha,alpha'-Trehalose 6-phosphate (R02737, EC 2.4.1.15). Catalysed by trehalose 6-phosphate synthase: otsA (EPYR_01360), otsA (EPYR_01649).
- alpha,alpha'-Trehalose 6-phosphate <=> alpha,alpha-Trehalose. alpha,alpha'-Trehalose 6-phosphate + H2O <=> alpha,alpha-Trehalose + Orthophosphate (R02778, EC 3.1.3.12). Catalysed by trehalose 6-phosphate phosphatase: otsB (EPYR_01648).
- UDP-glucose <=> Cellulose. UDP-glucose + Cellulose <=> UDP + Cellulose (R02889, EC 2.4.1.12). Catalysed by cellulose synthase (UDP-forming): bcsA (EPYR_03874).
- Cellobiose <=> D-Glucose. Cellobiose + H2O <=> 2 D-Glucose (R00306, EC 3.2.1.21). Catalysed by beta-glucosidase: bglX.
- Cellodextrin <=> Cellobiose. Cellodextrin + (n-2) H2O <=> (n-2) D-Glucose + Cellobiose (R02887, EC 3.2.1.21). Catalysed by beta-glucosidase: bglX.
- beta-D-Glucoside <=> D-Glucose. beta-D-Glucoside + H2O <=> D-Glucose + ROH (R03527, EC 3.2.1.21). Catalysed by beta-glucosidase: bglX.
- L-Arabinose <=> L-Ribulose (R01761, EC 5.3.1.4). Catalysed by L-arabinose isomerase: araA (EPYR_02009).
- O-Succinyl-L-homoserine <=> 2-Oxobutanoate. O-Succinyl-L-homoserine + H2O <=> 2-Oxobutanoate + Succinate + Ammonia (R00999, EC 2.5.1.48). Catalysed by cystathionine gamma-synthase: metB.
- O-Succinyl-L-homoserine <=> L-Homocysteine. O-Succinyl-L-homoserine + Hydrogen sulfide <=> L-Homocysteine + Succinate (R01288, EC 2.5.1.48). Catalysed by cystathionine gamma-synthase: metB.
- Indolepyruvate <=> Indole-3-acetaldehyde. Indolepyruvate <=> Indole-3-acetaldehyde + CO2 (R01974, EC 4.1.1.74). Catalysed by indolepyruvate decarboxylase: pdc (EPYR_01238).
- 3-Hydroxyanthranilate <=> Cinnavalininate. 2 3-Hydroxyanthranilate + 4 Oxygen <=> Cinnavalininate + 2 Superoxide + 2 Hydrogen peroxide + 2 H+ (R02670, EC 1.11.1.21, 1.11.1.6). Catalysed by catalase: katA (EPYR_01957); catalase-peroxidase: katG.
- Nicotinate D-ribonucleotide <=> Nicotinate. Nicotinate D-ribonucleotide + Diphosphate + ADP + Orthophosphate <=> Nicotinate + 5-Phospho-alpha-D-ribose 1-diphosphate + ATP + H2O + H+ (R01724, EC 6.3.4.21). Catalysed by nicotinate phosphoribosyltransferase: pncB (EPYR_02431).
- Nicotinate <=> Nicotinamide. Nicotinamide + H2O <=> Nicotinate + Ammonia (R01268, EC 3.5.1.19). Catalysed by nicotinamidase/pyrazinamidase: ydjB (EPYR_01758).
- Nicotinate D-ribonucleotide <=> Deamino-NAD+. Deamino-NAD+ + H2O <=> AMP + Nicotinate D-ribonucleotide (R03004, EC 3.6.1.22, 3.6.1.9). Catalysed by NAD+ diphosphatase: yjaD (EPYR_00274); nucleoside triphosphate diphosphatase: mazG.
- Nicotinate D-ribonucleotide <=> Nicotinate D-ribonucleoside. Nicotinate D-ribonucleotide + H2O <=> Nicotinate D-ribonucleoside + Orthophosphate (R03346, EC 3.1.3.5). Catalysed by 5'-nucleotidase: nagD; 5'/3'-nucleotidase: surE; 5'-nucleotidase / UDP-sugar diphosphatase: ushA.
- Nicotinate D-ribonucleoside <=> Nicotinate. Nicotinate D-ribonucleoside + Orthophosphate <=> Nicotinate + alpha-D-Ribose 1-phosphate + H+ (R02295, EC 2.4.2.1). Catalysed by purine-nucleoside phosphorylase: deoD.
- NAD+ <=> NADP+. ATP + NAD+ <=> ADP + NADP+ (R00104, EC 2.7.1.23). Catalysed by NAD+ kinase: yfjB (EPYR_01046).
- NAD+ <=> NADP+. NADPH + NAD+ <=> NADP+ + NADH (R00112, EC 1.6.1.1). Catalysed by NAD(P) transhydrogenase: udhA (EPYR_00171).
- NAD+ <=> Nicotinamide. NAD+ + Histone N6-acetyl-L-lysine + H2O <=> Nicotinamide + Histone-L-lysine + O-Acetyl-ADP-ribose + H+ (R10633, EC 2.3.1.286). Catalysed by NAD-dependent protein deacetylase/lipoamidase: cobB (EPYR_02256).
- NAD+ <=> Nicotinamide. NAD+ + Protein N6-acetyl-L-lysine + H2O <=> Nicotinamide + Protein lysine + O-Acetyl-ADP-ribose + H+ (R10634, EC 2.3.1.286). Catalysed by NAD-dependent protein deacetylase/lipoamidase: cobB.
- dGDP <=> dGTP. dGTP + Pyruvate <=> dGDP + Phosphoenolpyruvate (R01858, EC 2.7.1.40). Catalysed by pyruvate kinase: pykA, pykF.
- dGDP <=> dGMP. ATP + dGMP <=> ADP + dGDP (R02090, EC 2.7.4.8). Catalysed by guanylate kinase: gmk.
- dCDP <=> dCMP. ATP + dCMP <=> ADP + dCDP (R01665, EC 2.7.4.25). Catalysed by CMP/dCMP kinase: cmk.
- 2-(alpha-D-Mannosyl)-3-phosphoglycerate <=> 2-O-(alpha-D-Mannosyl)-D-glycerate. 2-(alpha-D-Mannosyl)-3-phosphoglycerate + H2O <=> 2-O-(alpha-D-Mannosyl)-D-glycerate + Orthophosphate (R05790, EC 3.1.3.70). Catalysed by mannosyl-3-phosphoglycerate phosphatase: yedP (EPYR_02287).
- L-Alanine <=> D-Alanine (R00401, EC 5.1.1.1). Catalysed by alanine racemase: dadX (EPYR_01745).
- 4-Guanidinobutanoate <=> 4-Aminobutanoate. L-Arginine + 4-Aminobutanoate <=> L-Ornithine + 4-Guanidinobutanoate (R01989, EC 2.1.4.1). Catalysed by glycine amidinotransferase: hsvA.
- Indole <=> L-Tryptophan. L-Serine + Indole <=> L-Tryptophan + H2O (R00674, EC 4.2.1.20). Catalysed by tryptophan synthase alpha chain: trpA; tryptophan synthase beta chain: trpB.
- 3-Dehydroshikimate <=> Shikimate. Shikimate + PQQ <=> 3-Dehydroshikimate + PQQH2 (R02415, EC 1.1.5.8). Catalysed by quinate dehydrogenase (quinone): quiA (EPYR_01114).
- Pyridoxal phosphate <=> Pyridoxamine phosphate. Pyridoxamine phosphate + H2O + Oxygen <=> Pyridoxal phosphate + Ammonia + Hydrogen peroxide (R00277, EC 1.4.3.5). Catalysed by pyridoxamine 5'-phosphate oxidase: pdxH.
- Pyridoxamine phosphate <=> Pyridoxamine. ATP + Pyridoxamine <=> ADP + Pyridoxamine phosphate (R02493, EC 2.7.1.35). Catalysed by pyridoxine kinase: pdxY.
- D-Gluconic acid <=> D-Glucono-1,5-lactone. D-Glucono-1,5-lactone + H2O <=> D-Gluconic acid (R01519, EC 3.1.1.17). Catalysed by gluconolactonase: gnl.
- D-Glucono-1,5-lactone <=> beta-D-Glucose. beta-D-Glucose + NAD+ <=> D-Glucono-1,5-lactone + NADH + H+ (R01520, EC 1.1.1.47). Catalysed by glucose 1-dehydrogenase: gdh (EPYR_03494).
- D-Glucono-1,5-lactone <=> beta-D-Glucose. beta-D-Glucose + NADP+ <=> D-Glucono-1,5-lactone + NADPH + H+ (R01521, EC 1.1.1.47). Catalysed by glucose 1-dehydrogenase: gdh.
- D-Glucono-1,5-lactone <=> D-Glucose. D-Glucose + Ubiquinone <=> D-Glucono-1,5-lactone + Ubiquinol (R06620, EC 1.1.5.2). Catalysed by quinoprotein glucose dehydrogenase: gcd (EPYR_02730).
- D-Gluconic acid <=> 6-Phospho-D-gluconate. ATP + D-Gluconic acid <=> ADP + 6-Phospho-D-gluconate (R01737, EC 2.7.1.12). Catalysed by gluconokinase: gntK (EPYR_03721).
- O-Phospho-L-serine <=> L-Cysteine. O-Phospho-L-serine + Hydrogen sulfide <=> L-Cysteine + Orthophosphate (R07274, EC 2.5.1.47). Catalysed by cysteine synthase: cysK.
- Thiamine <=> Thiamin monophosphate. ATP + Thiamine <=> ADP + Thiamin monophosphate (R02134, EC 2.7.1.89). Catalysed by thiamine kinase: thiK (EPYR_02296).
- Thymine <=> Thymidine. Thymidine + Orthophosphate <=> Thymine + 2-Deoxy-D-ribose 1-phosphate (R01570, EC 2.4.2.2, 2.4.2.4). Catalysed by thymidine phosphorylase: deoA (EPYR_00696); purine/pyrimidine-nucleoside phosphorylase: yaiE.
- Thymidine <=> dTMP. ATP + Thymidine <=> ADP + dTMP (R01567, EC 2.7.1.21). Catalysed by thymidine kinase: tdk (EPYR_01773).
- dTTP <=> dTMP. dTTP + H2O <=> dTMP + Diphosphate (R11323, EC 3.6.1.9, 3.6.1.-). Catalysed by nucleoside triphosphate diphosphatase: mazG; nucleoside triphosphate pyrophosphatase: yhdE.
- dTMP <=> Thymine. dTMP + H2O <=> Thymine + 2-Deoxy-D-ribose 1-phosphate (R12956, EC 3.2.2.10). Catalysed by pyrimidine/purine-5'-nucleotide nucleosidase: ygdH.
- Thymidine <=> dTMP. dTMP + H2O <=> Thymidine + Orthophosphate (R01569, EC 3.1.3.5, 3.1.3.89, 3.1.3.-). Catalysed by 5'-nucleotidase: nagD; 5'/3'-nucleotidase: surE; 5'-nucleotidase: yfdR; 5'-deoxynucleotidase: yfbR; pyrimidine 5'-nucleotidase: yjjG; 5'-nucleotidase / UDP-sugar diphosphatase: ushA.
- 7,8-Diaminononanoate <=> 8-Amino-7-(carboxyamino)nonanoate. 7,8-Diaminononanoate + CO2 <=> 8-Amino-7-(carboxyamino)nonanoate (R12933, EC 6.3.3.3). Catalysed by dethiobiotin synthetase: ynfK, bioD.
- 3-Hydroxypimeloyl-CoA <=> 3-Oxopimeloyl-CoA. 3-Hydroxypimeloyl-CoA + NAD+ <=> 3-Oxopimeloyl-CoA + NADH + H+ (R05305, EC 1.1.1.35). Catalysed by 3-hydroxyacyl-CoA dehydrogenase / enoyl-CoA hydratase / 3-hydroxybutyryl-CoA epimerase: fadJ; 3-hydroxyacyl-CoA dehydrogenase / enoyl-CoA hydratase / 3-hydroxybutyryl-CoA epimerase / enoyl-CoA isomerase: fadB.
- 3-Oxopimeloyl-CoA <=> Glutaryl-CoA. 3-Oxopimeloyl-CoA + CoA <=> Glutaryl-CoA + Acetyl-CoA (R05586, EC 2.3.1.16). Catalysed by acetyl-CoA acyltransferase: fadA, fadI.
- Biotin <=> Biotinyl-5'-AMP. ATP + Biotin <=> Diphosphate + Biotinyl-5'-AMP (R01074, EC 6.3.4.15). Catalysed by BirA family transcriptional regulator, biotin operon repressor / biotin---[acetyl-CoA-carboxylase] ligase: birA (EPYR_00249).
- Biotinyl-5'-AMP <=> Holo-[carboxylase]. Biotinyl-5'-AMP + Apo-[carboxylase] <=> AMP + Holo-[carboxylase] (R05145, EC 6.3.4.15). Catalysed by BirA family transcriptional regulator, biotin operon repressor / biotin---[acetyl-CoA-carboxylase] ligase: birA.
- (S)-Allantoin <=> (R)(-)-Allantoin (R03925, EC 5.1.99.3). Catalysed by allantoin racemase: hyuE (EPYR_02992).
- Allantoate <=> (S)-Ureidoglycine. Allantoate + H2O <=> (S)-Ureidoglycine + Ammonia + CO2 (R02423, EC 3.5.3.9). Catalysed by allantoate deiminase: amaB (EPYR_02977).
- HCO3- <=> CO2. HCO3- + H+ <=> CO2 + H2O (R10092, EC 4.2.1.1). Catalysed by carbonic anhydrase: yadF (EPYR_00591), yadF (EPYR_00885), cynT (EPYR_01952).
- (S)-Ureidoglycine <=> Glycine. (S)-Ureidoglycine + Glyoxylate <=> Glycine + Oxalureate (R10908, EC 2.6.1.112). Catalysed by (S)-ureidoglycine---glyoxylate transaminase: pucG (EPYR_02978).
- Starch <=> Dextrin. Starch <=> Dextrin + Maltose (R02112, EC 3.2.1.1). Catalysed by alpha-amylase: amyA (EPYR_01608).
- Maltodextrin <=> Maltose. Maltodextrin + H2O <=> Maltose (R11262, EC 3.2.1.1). Catalysed by alpha-amylase: amyA.
- Maltose <=> D-Glucose. Amylose + n D-Glucose <=> n Maltose (R05196, EC 2.4.1.25). Catalysed by 4-alpha-glucanotransferase: malQ.
- Tetrahydrobiopterin <=> 7,8-Dihydrobiopterin. Tetrahydrobiopterin + NADP+ <=> 7,8-Dihydrobiopterin + NADPH + H+ (R11765, EC 1.5.1.3). Catalysed by dihydrofolate reductase: folA.
- O-Acetyl-L-serine <=> S-Sulfo-L-cysteine. O-Acetyl-L-serine + Thiosulfate <=> S-Sulfo-L-cysteine + Acetate (R03132, EC 2.5.1.144). Catalysed by S-sulfo-L-cysteine synthase (O-acetyl-L-serine-dependent): cysM (EPYR_01214).
- Naringenin <=> Naringenin 7-O-beta-D-glucoside. Naringenin 7-O-beta-D-glucoside + H2O <=> Naringenin + beta-D-Glucose (R13081, EC 3.2.1.21). Catalysed by beta-glucosidase: bglX.
- Tyramine <=> 4-Hydroxyphenylacetaldehyde. Tyramine + H2O + Oxygen <=> 4-Hydroxyphenylacetaldehyde + Ammonia + Hydrogen peroxide (R02382, EC 1.4.3.-). Catalysed by tyramine oxidase subunit A: agaE (EPYR_03776); tyramine oxidase subunit B: ocd (EPYR_03778).
- L-2,4-Diaminobutanoate <=> 1,3-Diaminopropane. L-2,4-Diaminobutanoate <=> 1,3-Diaminopropane + CO2 (R07650, EC 4.1.1.86). Catalysed by L-2,4-diaminobutyrate decarboxylase: ddc (EPYR_00474), dfoJ.
- (S)-4-Hydroxymandelonitrile <=> Dhurrin. Dhurrin + H2O <=> (S)-4-Hydroxymandelonitrile + beta-D-Glucose (R10035, EC 3.2.1.21). Catalysed by beta-glucosidase: bglX.
- Reduced FMN <=> FMN. Reduced FMN + NADP+ <=> FMN + NADPH + H+ (R05706, EC 1.5.1.38, 1.5.1.39). Catalysed by FMN reductase: ssuE; FMN reductase [NAD(P)H]: EPYR_01625.
- Reduced FMN <=> Prenylated FMNH2. Dimethylallyl phosphate + Reduced FMN <=> Prenylated FMNH2 + Orthophosphate (R11225, EC 2.5.1.129). Catalysed by flavin prenyltransferase: ubiX.
- L-Ribulose 5-phosphate <=> L-Ribulose. ATP + L-Ribulose <=> ADP + L-Ribulose 5-phosphate (R02439, EC 2.7.1.16). Catalysed by L-ribulokinase: araB.
- S-(Hydroxymethyl)glutathione <=> S-Formylglutathione. S-(Hydroxymethyl)glutathione + NAD+ <=> S-Formylglutathione + NADH + H+ (R06983, EC 1.1.1.284). Catalysed by S-(hydroxymethyl)glutathione dehydrogenase / alcohol dehydrogenase: adhC.
- S-Formylglutathione <=> Formate. S-Formylglutathione + H2O <=> Formate + Glutathione (R00527, EC 3.1.2.12). Catalysed by S-formylglutathione hydrolase: yeiG (EPYR_01433).
- Molybdoenzyme molybdenum cofactor <=> Guanylyl molybdenum cofactor. Molybdoenzyme molybdenum cofactor + GTP <=> Guanylyl molybdenum cofactor + Diphosphate (R11581, EC 2.7.7.77). Catalysed by molybdenum cofactor guanylyltransferase: mobA (EPYR_00020).
- Dopamine <=> 3,4-Dihydroxyphenylacetaldehyde. Dopamine + H2O + Oxygen <=> 3,4-Dihydroxyphenylacetaldehyde + Ammonia + Hydrogen peroxide (R04300, EC 1.4.3.-). Catalysed by tyramine oxidase subunit A: agaE; tyramine oxidase subunit B: ocd.
- 5-Oxoproline <=> L-Glutamate. ATP + 5-Oxoproline + 2 H2O <=> ADP + Orthophosphate + L-Glutamate (R00251, EC 3.5.2.9). Catalysed by 5-oxoprolinase (ATP-hydrolysing) subunit A: ybgL (EPYR_02650); 5-oxoprolinase (ATP-hydrolysing) subunit B: ybgJ (EPYR_02652); 5-oxoprolinase (ATP-hydrolysing) subunit C: ybgK (EPYR_02651).
- Propanoate <=> Propanoyl-CoA. ATP + Propanoate + CoA <=> AMP + Diphosphate + Propanoyl-CoA (R00925, EC 6.2.1.1). Catalysed by acetyl-CoA synthetase: acs.
- Propanoate <=> Propanoyl phosphate. ATP + Propanoate <=> ADP + Propanoyl phosphate (R01353, EC 2.7.2.1). Catalysed by acetate kinase: ackA.
- D-Tagatose 6-phosphate <=> D-Tagatose 1,6-bisphosphate. D-Tagatose 6-phosphate + ATP <=> D-Tagatose 1,6-bisphosphate + ADP (R03236, EC 2.7.1.11). Catalysed by 6-phosphofructokinase 1: pfkA.
- D-Tagatose 6-phosphate <=> D-Tagatose 1,6-bisphosphate. CTP + D-Tagatose 6-phosphate <=> CDP + D-Tagatose 1,6-bisphosphate (R03237, EC 2.7.1.11). Catalysed by 6-phosphofructokinase 1: pfkA.
- D-Tagatose 6-phosphate <=> D-Tagatose 1,6-bisphosphate. UTP + D-Tagatose 6-phosphate <=> UDP + D-Tagatose 1,6-bisphosphate (R03238, EC 2.7.1.11). Catalysed by 6-phosphofructokinase 1: pfkA.
- D-Tagatose 6-phosphate <=> D-Tagatose 1,6-bisphosphate. ITP + D-Tagatose 6-phosphate <=> IDP + D-Tagatose 1,6-bisphosphate (R03239, EC 2.7.1.11). Catalysed by 6-phosphofructokinase 1: pfkA.
- myo-Inositol 4-phosphate <=> myo-Inositol. myo-Inositol 4-phosphate + H2O <=> myo-Inositol + Orthophosphate (R01186, EC 3.1.3.25). Catalysed by myo-inositol-1(or 4)-monophosphatase: suhB.
- Putrescine <=> N-Acetylputrescine. Acetyl-CoA + Putrescine <=> CoA + N-Acetylputrescine (R01154, EC 2.3.1.57). Catalysed by diamine N-acetyltransferase: speG (EPYR_00973).
- 3,4-Dihydroxymandelaldehyde <=> 3,4-Dihydroxyphenylethyleneglycol. 3,4-Dihydroxyphenylethyleneglycol + NAD+ <=> 3,4-Dihydroxymandelaldehyde + NADH + H+ (R04880, EC 1.1.1.1). Catalysed by S-(hydroxymethyl)glutathione dehydrogenase / alcohol dehydrogenase: adhC; alcohol dehydrogenase, propanol-preferring: adhP.
- Creatinine <=> N-Methylhydantoin. Creatinine + H2O <=> N-Methylhydantoin + Ammonia (R02922, EC 3.5.4.21). Catalysed by cytosine/creatinine deaminase: codA.
- L-Glutamate 5-semialdehyde <=> L-Glutamate. L-Glutamate 5-semialdehyde + NAD+ + H2O <=> L-Glutamate + NADH + H+ (R00245, EC 1.2.1.88). Catalysed by RHH-type transcriptional regulator, proline utilization regulon repressor / proline dehydrogenase / delta 1-pyrroline-5-carboxylate dehydrogenase: putA.
- 3'-Phosphoadenylyl sulfate <=> Adenylyl sulfate. 3'-Phosphoadenylyl sulfate + H2O <=> Adenylyl sulfate + Orthophosphate (R00508, EC 3.1.3.7). Catalysed by 3'(2'), 5'-bisphosphate nucleotidase: cysQ (EPYR_00542).
- D-Galactose <=> D-Tagatose (R13545, EC 5.3.1.4). Catalysed by L-arabinose isomerase: araA.
- UDP-L-arabinose <=> UDP-L-arabinofuranose (R09009, EC 5.4.99.9). Catalysed by UDP-galactopyranose mutase: glf.
- Lactose <=> alpha-D-Glucose + D-Galactose. Lactose + H2O <=> alpha-D-Glucose + D-Galactose (R01678, EC 3.2.1.23). Catalysed by beta-galactosidase: lacZ (EPYR_02921), lacZ (EPYR_02922).
- Raffinose <=> Melibiose. Raffinose + H2O <=> Melibiose + D-Fructose (R02410, EC 3.2.1.26). Catalysed by beta-fructofuranosidase: scrB.
- Stachyose <=> D-Gal alpha 1->6D-Gal alpha 1->6D-Glucose. Stachyose + H2O <=> D-Gal alpha 1->6D-Gal alpha 1->6D-Glucose + D-Fructose (R03635, EC 3.2.1.26). Catalysed by beta-fructofuranosidase: scrB.
- sn-Glycerol 3-phosphate <=> Glycerone phosphate. sn-Glycerol 3-phosphate + NAD+ <=> Glycerone phosphate + NADH + H+ (R00842, EC 1.1.1.94). Catalysed by glycerol-3-phosphate dehydrogenase (NAD(P)+): gpsA (EPYR_00105).
- sn-Glycerol 3-phosphate <=> Glycerone phosphate. sn-Glycerol 3-phosphate + NADP+ <=> Glycerone phosphate + NADPH + H+ (R00844, EC 1.1.1.94). Catalysed by glycerol-3-phosphate dehydrogenase (NAD(P)+): gpsA.
- sn-Glycerol 3-phosphate <=> Glycerol. ATP + Glycerol <=> ADP + sn-Glycerol 3-phosphate (R00847, EC 2.7.1.30). Catalysed by glycerol kinase: glpK (EPYR_00138).
- sn-Glycerol 3-phosphate <=> Glycerone phosphate. sn-Glycerol 3-phosphate + FAD <=> Glycerone phosphate + FADH2 (R00848, EC 1.1.5.3). Catalysed by glycerol-3-phosphate dehydrogenase: glpD (EPYR_03705).
- sn-Glycerol 3-phosphate <=> 1-Acyl-sn-glycerol 3-phosphate. Acyl phosphate + sn-Glycerol 3-phosphate <=> 1-Acyl-sn-glycerol 3-phosphate + Orthophosphate (R12241, EC 2.3.1.275). Catalysed by acyl phosphate:glycerol-3-phosphate acyltransferase: ygiH (EPYR_00441).
- 1-Organyl-2-lyso-sn-glycero-3-phosphocholine <=> 1-Radyl-2-acyl-sn-glycero-3-phosphocholine. 1-Radyl-2-acyl-sn-glycero-3-phosphocholine + H2O <=> 1-Organyl-2-lyso-sn-glycero-3-phosphocholine + Carboxylate (R07387, EC 3.1.1.4). Catalysed by phospholipase A1/A2: pldA.
- 1,2-Diacyl-sn-glycerol <=> Phosphatidate. ATP + 1,2-Diacyl-sn-glycerol <=> ADP + Phosphatidate (R02240, EC 2.7.1.107). Catalysed by diacylglycerol kinase (ATP): dgkA (EPYR_03581).
- N-Acetyl-D-glucosamine 6-phosphate <=> D-Glucosamine 6-phosphate. N-Acetyl-D-glucosamine 6-phosphate + H2O <=> D-Glucosamine 6-phosphate + Acetate (R02059, EC 3.5.1.25). Catalysed by N-acetylglucosamine-6-phosphate deacetylase: nagA (EPYR_02669).
- N-Acetyl-D-glucosamine 6-phosphate <=> N-Acetylmuramic acid 6-phosphate. (R)-Lactate + N-Acetyl-D-glucosamine 6-phosphate <=> N-Acetylmuramic acid 6-phosphate + H2O (R08555, EC 4.2.1.126). Catalysed by N-acetylmuramic acid 6-phosphate etherase: EPYR_01072.
- 3-(Methylthio)propanoate <=> 1,2-Dihydroxy-5-(methylthio)pent-1-en-3-one. 1,2-Dihydroxy-5-(methylthio)pent-1-en-3-one + Oxygen <=> 3-(Methylthio)propanoate + Formate + CO (R07363, EC 1.13.11.53). Catalysed by 1,2-dihydroxy-3-keto-5-methylthiopentene dioxygenase: EPYR_02966.
- Globotriaosylceramide <=> Globoside. H2O + Globoside <=> N-Acetyl-D-galactosamine + Globotriaosylceramide (R05963, EC 3.2.1.52). Catalysed by hexosaminidase: nahA.
- GM3 <=> GM2. GM2 + H2O <=> GM3 + N-Acetyl-D-galactosamine (R06004, EC 3.2.1.52). Catalysed by hexosaminidase: nahA.
- Pectate <=> D-Galacturonate. Pectate + H2O <=> D-Galacturonate + Pectate (R01982, EC 3.2.1.15). Catalysed by polygalacturonase: pglA.
- CDP-diacylglycerol <=> Phosphatidylglycerophosphate. CDP-diacylglycerol + sn-Glycerol 3-phosphate <=> CMP + Phosphatidylglycerophosphate (R01801, EC 2.7.8.5). Catalysed by CDP-diacylglycerol---glycerol-3-phosphate 3-phosphatidyltransferase: pgsA (EPYR_02378).
- Phosphatidylglycerophosphate <=> Phosphatidylglycerol. Phosphatidylglycerophosphate + H2O <=> Phosphatidylglycerol + Orthophosphate (R02029, EC 3.1.3.27). Catalysed by phosphatidylglycerophosphatase A: pgpA (EPYR_02868); phosphatidylglycerophosphatase B: pgpB (EPYR_01814).
- Cardiolipin <=> Phosphatidylglycerol. 2 Phosphatidylglycerol <=> Cardiolipin + Glycerol (R07390, EC 2.7.8.-). Catalysed by cardiolipin synthase A/B: cls (EPYR_01786).
- Cardiolipin <=> Phosphatidylglycerol. Phosphatidylglycerol + Phosphatidylethanolamine <=> Cardiolipin + Ethanolamine (R11062, EC 2.7.8.-). Catalysed by cardiolipin synthase C: ymdC (EPYR_02360).
- D-Glucose 6-phosphate <=> D-Glucose. ATP + D-Glucose <=> ADP + D-Glucose 6-phosphate (R00299, EC 2.7.1.2). Catalysed by glucokinase: glk.
- D-Glucose 6-phosphate <=> D-Fructose 6-phosphate (R00771, EC 5.3.1.9). Catalysed by glucose-6-phosphate isomerase: pgi.
- Lactosylceramide <=> Glucosylceramide. Lactosylceramide + H2O <=> Glucosylceramide + D-Galactose (R03355, EC 3.2.1.23). Catalysed by beta-galactosidase: lacZ.
- Lactosylceramide sulfate <=> Gangliotriaosylceramide-II3 sulfate. Gangliotriaosylceramide-II3 sulfate + H2O <=> Lactosylceramide sulfate + N-Acetyl-D-galactosamine (R12963, EC 3.2.1.52). Catalysed by hexosaminidase: nahA.
- Glutathione <=> Cys-Gly. Glutathione + H2O <=> Cys-Gly + L-Glutamate (R00494, EC 3.4.19.13). Catalysed by gamma-glutamyltranspeptidase / glutathione hydrolase: ggt (EPYR_03371), ggt (EPYR_03731).
- Cys-Gly <=> Glycine + L-Cysteine. Cys-Gly + H2O <=> L-Cysteine + Glycine (R00899, EC 3.4.11.1, 3.4.11.2, 3.4.11.23, 3.4.13.-). Catalysed by leucyl aminopeptidase: pepA (EPYR_00401); aminopeptidase N: pepN (EPYR_02430); dipeptidase D: pepD (EPYR_02958); PepB aminopeptidase: pepB (EPYR_01092).
- Glutathione <=> (5-L-Glutamyl)-L-amino acid. Glutathione + L-Amino acid <=> Cys-Gly + (5-L-Glutamyl)-L-amino acid (R01262, EC 2.3.2.2). Catalysed by gamma-glutamyltranspeptidase / glutathione hydrolase: ggt.
- Glutathione <=> R-S-Glutathione. RX + Glutathione <=> Halide + R-S-Glutathione (R03522, EC 2.5.1.18). Catalysed by glutathione S-transferase: gst (EPYR_02023), gstA (EPYR_03533).
- R-S-Glutathione <=> R-S-Cysteinylglycine. R-S-Glutathione + H2O <=> R-S-Cysteinylglycine + L-Glutamate (R03916, EC 2.3.2.2). Catalysed by gamma-glutamyltranspeptidase / glutathione hydrolase: ggt.
- R-S-Cysteinylglycine <=> S-Substituted L-cysteine. R-S-Cysteinylglycine + H2O <=> S-Substituted L-cysteine + Glycine (R04951, EC 3.4.11.1, 3.4.11.2, 3.4.11.23, 3.4.13.-). Catalysed by leucyl aminopeptidase: pepA; aminopeptidase N: pepN; dipeptidase D: pepD; PepB aminopeptidase: pepB.
- Glutathione disulfide <=> Glutathione. 2 Glutathione + NADP+ <=> Glutathione disulfide + NADPH + H+ (R00115, EC 1.8.1.7). Catalysed by glutathione reductase (NADPH): gor (EPYR_03800).
